One subsystem of Model Exported from COBRA Toolbox (emilpaulitz/PCM), a genome-scale metabolic model of Arabidopsis thaliana: 5 reactions and 10 genes.

reaction | equation | compartment | EC | gene rule | PMID
N2-acetyl-L-ornithine amidohydrolase | H2O, water + N-Acetylornithine => Acetate + L-Ornithine + H+, proton | chloroplast | 3.5.1.14, 3.5.1.16 | Potri.001G143200 or Potri.003G091100 | -
N2-Acetyl-L-ornithine:2-oxoglutarate aminotransferase | alpha-Ketoglutarate, 2-Oxoglutarate + H+, proton + N-Acetylornithine <=> Glutamate + N-Acetyl-L-glutamate 5-semialdehyde | chloroplast | 2.6.1.11 | LOC113283107 or LOC113296864 or LOC113306843 | -
acetyl-CoA:L-glutamate N-acetyltransferase | [FA0705] CoA 2:0 [Acetyl coenzyme A] + Glutamate + H+, proton <=> CoA + N-Acetyl-L-glutamate | chloroplast | 2.3.1.1 | AT2G37500 [At2g37500] or NAGS2 [At4g37670] or NAGS1 [At2g22910] | -
ATP:N-acetyl-L-glutamate 5-phosphotransferase | Adenosine 5-triphosphate + H+, proton + N-Acetyl-L-glutamate <=> Adenosine 5-diphosphate + N-Acetyl-L-glutamate 5-phosphate | chloroplast | 2.7.2.8 | LOC113297237 | -
N-acetyl-L-glutamate-5-semialdehyde:NADP+ 5-oxidoreductase (phosphrylating) | NADP+ + Orthophosphate + H+, proton + N-Acetyl-L-glutamate 5-semialdehyde <=> NADPH + N-Acetyl-L-glutamate 5-phosphate | chloroplast | 1.2.1.38 | LOC113349748 | -

Subsystem: MetaCyc:L-ornithine biosynthesis I